Cardiolipin Biosynthesis CL(18:4(6Z,9Z,12Z,15Z)/20:5(5Z,8Z,11Z,14Z,17Z)/20:3(11Z,14Z,17Z)/18:1(9Z)) (SMP0220360)

Organism: Homo sapiens
Category: Metabolite Pathway / Metabolic

Reactions among these elements
1. Dihydroxyacetone phosphate + NADH => Glycerol 3-phosphate + NAD; catalysed by Glycerol-3-phosphate dehydrogenase [NAD(+)], cytoplasmic (GPD1)
2. Stearidonoyl-CoA + Glycerol 3-phosphate => Coenzyme A + LysoPA(18:4(6Z,9Z,12Z,15Z)/0:0); catalysed by Glycerol-3-phosphate acyltransferase (GPAM)
3. LysoPA(18:4(6Z,9Z,12Z,15Z)/0:0) + Eicosapentaenoyl-CoA => Coenzyme A + PA(18:4(6Z,9Z,12Z,15Z)/20:5(5Z,8Z,11Z,14Z,17Z)); catalysed by 1-Acyl-sn-glycerol-3-phosphate acyltransferase epsilon

Proteins
Glycerol-3-phosphate dehydrogenase [NAD(+)], cytoplasmic (GPD1, P21695); 1-Acyl-sn-glycerol-3-phosphate acyltransferase epsilon (AGPAT5, Q9NUQ2); Phosphatidate cytidylyltransferase 2 (CDS2, O95674); CDP-diacylglycerol--glycerol-3-phosphate 3-phosphatidyltransferase, mitochondrial (PGS1, Q32NB8); Phosphatidylglycerophosphatase and protein-tyrosine phosphatase 1 (PTPMT1, Q8WUK0); Cardiolipin synthase (CRLS1, Q9UJA2); Glycerol-3-phosphate acyltransferase

Genes in the diagram
GPAM

Metabolites
Coenzyme A; Cytidine monophosphate; Cytidine triphosphate; Dihydroxyacetone phosphate; Eicosapentaenoyl-CoA; Glycerol 3-phosphate; Hydrogen Ion; LysoPA(18:4(6Z,9Z,12Z,15Z)/0:0); NAD; NADH; PA(18:4(6Z,9Z,12Z,15Z)/20:5(5Z,8Z,11Z,14Z,17Z)); PG(16:0/16:0); Phosphate; Pyrophosphate; Stearidonoyl-CoA; Water

Description
Cardiolipin (CL) is an important component of the inner mitochondrial membrane where it constitutes about 20% of the total lipid composition. It is essential for the optimal function of numerous enzymes that are involved in mitochondrial energy metabolism (Wikipedia). Cardiolipin biosynthesis occurs mainly in the mitochondria, but there also exists an alternative synthesis route for CDP-diacylglycerol that takes place in the endoplasmic reticulum. This second route may supplement this pathway. All membrane-localized enzymes are coloured dark green in the image. First, dihydroxyacetone phosphate (or glycerone phosphate) from glycolysis is used by the cytosolic enzyme glycerol-3-phosphate dehydrogenase [NAD(+)] to synthesize sn-glycerol 3-phosphate. Second, the mitochondrial outer membrane enzyme glycerol-3-phosphate acyltransferase esterifies an acyl-group to the sn-1 position of sn-glycerol 3-phosphate to form 1-acyl-sn-glycerol 3-phosphate (lysophosphatidic acid or LPA). Third, the enzyme 1-acyl-sn-glycerol-3-phosphate acyltransferase converts LPA into phosphatidic acid (PA or 1,2-diacyl-sn-glycerol 3-phosphate) by esterifying an acyl-group to the sn-2 position of the glycerol backbone. PA is then transferred to the inner mitochondrial membrane to continue cardiolipin synthesis. Fourth, magnesium-dependent phosphatidate cytidylyltransferase catalyzes the conversion of PA into CDP-diacylglycerol. Fifth, CDP-diacylglycerol--glycerol-3-phosphate 3-phosphatidyltransferase synthesizes phosphatidylglycerophosphate (PGP). Sixth, phosphatidylglycerophosphatase and protein-tyrosine phosphatase dephosphorylates PGP to form phosphatidylglycerol (PG). Last, cardiolipin synthase catalyzes the synthesis of cardiolipin by transferring a phosphatidyl group from a second CDP-diacylglycerol to PG. It requires a divalent metal cation cofactor.

References
PMID 16678169, PMID 21173190, PMID 22409430, PMID 16460752, PMID 24549054, PMID 7772607, PMID 14702039, PMID 17974005